One subsystem of AGORA2 Escherichia coli UTI89 UPEC, a genome-scale metabolic model of Escherichia coli UTI89 UPEC, version 2.01: 12 reactions and 10 genes.

reaction | equation | compartment | EC | gene rule | PMID
3-methyl-2-oxobutanoate hydroxymethyltransferase | 3-methyl-2-oxobutanoate + H2O + 5,10-Methylenetetrahydrofolate => 2-Dehydropantoate + 5,6,7,8-Tetrahydrofolate | cytosol | 2.1.2.11 | 364106.8.276.peg | -
2-dehydropantoate 2-reductase | 2-Dehydropantoate + H+ + NADPH => NADP+ + (R)-Pantoate | cytosol | 1.1.1.169 | 364106.8.555.peg | -
pantothenate synthase | beta-alanine + ATP + (R)-Pantoate => AMP + H+ + (R)-Pantothenate + Diphosphate | cytosol | 6.3.2.1 | 364106.8.275.peg | -
Pantothenate Kinase | ATP + (R)-Pantothenate => D-4-Phosphopantothenate + ADP + H+ | cytosol | 2.7.1.33 | 364106.8.3729_7.peg | -
Phosphopantothenate-Cysteine Ligase | D-4-Phosphopantothenate + ATP + L-cysteine => N-((R)-4-Phosphopantothenoyl)-L-cysteine + AMP + H+ + Diphosphate | cytosol | 6.3.2.-, 6.3.2.5 | 364106.8.peg.4090 | -
Phosphopantothenoylcysteine Decarboxylase | N-((R)-4-Phosphopantothenoyl)-L-cysteine + H+ => CO2 + Pantetheine 4-phosphate | cytosol | 4.1.1.36 | 364106.8.4090.peg | -
Phosphopantetheine Adenylyltransferase (Ec 2.7.7.3) | ATP + H+ + Pantetheine 4-phosphate => Dephospho-CoA + Diphosphate | cytosol | - | 364106.8.4085_15.peg | -
Dephospho Coenzyme A Kinase | ATP + Dephospho-CoA => ADP + CoA + H+ | cytosol | 2.7.1.24 | 364106.8.241_12.peg | -
ATP:Pantothenate 4-Phosphotransferase | ATP + pantetheine <=> ADP + H+ + Pantetheine 4-phosphate | cytosol | 2.7.1.33 | 364106.8.3729_7.peg | -
(R)-4-Phosphopantothenate:L-Cysteine Ligase Ec:6.3.2.5 | D-4-Phosphopantothenate + CTP + L-cysteine => N-((R)-4-Phosphopantothenoyl)-L-cysteine + CMP + H+ + Diphosphate | cytosol | 6.3.2.5 | 364106.8.4090.peg | -
acyl-carrier protein synthase | apoprotein + CoA => acyl carrier protein + H+ + adenosine 3,5-bismonophosphate(4-) | cytosol | 2.7.8.7 | 364106.8.peg.2883 | -
[acyl-carrier-protein] phosphodiesterase | acyl carrier protein + H2O => apoprotein + H+ + Pantetheine 4-phosphate | cytosol | 3.1.4.14 | 364106.8.peg.533 | -

Genes: 364106.8.peg.2883, 364106.8.peg.533, 364106.8.241_12.peg, 364106.8.555.peg, 364106.8.276.peg, 364106.8.275.peg, 364106.8.3729_7.peg, 364106.8.4090.peg, 364106.8.peg.4090, 364106.8.4085_15.peg

Subsystem: CoA synthesis